One subsystem of H_volcanii_curated (amyschmid/Haloferax-volcanii-model), a genome-scale metabolic model of an organism or community that the file does not name: 10 reactions and 14 genes.
The model file names no subsystems; reactions are grouped by the subsystem or pathway that their identifiers have in BiGG, VMH, KEGG or MetaCyc, so a group may be only a fragment of its pathway.

1. (3R)-3-Hydroxypalmitoyl-[acyl-carrier-protein]:NADP+ oxidoreductase, EC 1.1.1.100, 2.3.1.85, 2.3.1.86
   NADP + R-3-hydroxypalmitoyl-acyl-carrierprotein- <-> NADPH + 3-oxohexadecanoyl-acp  (cytosol_0)
   Genes: (fig|309800__SBML_DOT6SBML_DOT__peg.3448) or (fig|309800__SBML_DOT6SBML_DOT__peg.665) or (fig|309800__SBML_DOT6SBML_DOT__peg.126) or (fig|309800__SBML_DOT6SBML_DOT__peg.654) or (fig|309800__SBML_DOT6SBML_DOT__peg.896) or (fig|309800__SBML_DOT6SBML_DOT__peg.3412) or (fig|309800__SBML_DOT6SBML_DOT__peg.1998) or (fig|309800__SBML_DOT6SBML_DOT__peg.25) or (fig|309800__SBML_DOT6SBML_DOT__peg.1281) or (fig|309800__SBML_DOT6SBML_DOT__peg.2277) or (fig|309800__SBML_DOT6SBML_DOT__peg.114) or (fig|309800__SBML_DOT6SBML_DOT__peg.30) or (fig|309800__SBML_DOT6SBML_DOT__peg.663)

2. (3R)-3-Hydroxydodecanoyl-[acyl-carrier-protein]:NADP+ oxidoreductase, EC 1.1.1.100, 2.3.1.85, 2.3.1.86
   NADP + D-3-Hydroxydodecanoyl-[acp] <-> NADPH + 3-oxododecanoyl-acp  (cytosol_0)
   Genes: (fig|309800__SBML_DOT6SBML_DOT__peg.3448) or (fig|309800__SBML_DOT6SBML_DOT__peg.665) or (fig|309800__SBML_DOT6SBML_DOT__peg.126) or (fig|309800__SBML_DOT6SBML_DOT__peg.896) or (fig|309800__SBML_DOT6SBML_DOT__peg.654) or (fig|309800__SBML_DOT6SBML_DOT__peg.3412) or (fig|309800__SBML_DOT6SBML_DOT__peg.1998) or (fig|309800__SBML_DOT6SBML_DOT__peg.25) or (fig|309800__SBML_DOT6SBML_DOT__peg.2277) or (fig|309800__SBML_DOT6SBML_DOT__peg.1281) or (fig|309800__SBML_DOT6SBML_DOT__peg.114) or (fig|309800__SBML_DOT6SBML_DOT__peg.663) or (fig|309800__SBML_DOT6SBML_DOT__peg.30)

3. (3R)-3-Hydroxydecanoyl-[acyl-carrier-protein]:NADP+ oxidoreductase, EC 1.1.1.100, 2.3.1.85, 2.3.1.86
   NADP + (R)-3-Hydroxydecanoyl-[acyl-carrier protein] <-> NADPH + H+ + 3-oxodecanoyl-acp  (cytosol_0)
   Genes: (fig|309800__SBML_DOT6SBML_DOT__peg.3448) or (fig|309800__SBML_DOT6SBML_DOT__peg.665) or (fig|309800__SBML_DOT6SBML_DOT__peg.126) or (fig|309800__SBML_DOT6SBML_DOT__peg.896) or (fig|309800__SBML_DOT6SBML_DOT__peg.654) or (fig|309800__SBML_DOT6SBML_DOT__peg.1998) or (fig|309800__SBML_DOT6SBML_DOT__peg.3412) or (fig|309800__SBML_DOT6SBML_DOT__peg.25) or (fig|309800__SBML_DOT6SBML_DOT__peg.2277) or (fig|309800__SBML_DOT6SBML_DOT__peg.1281) or (fig|309800__SBML_DOT6SBML_DOT__peg.114) or (fig|309800__SBML_DOT6SBML_DOT__peg.30) or (fig|309800__SBML_DOT6SBML_DOT__peg.663)

4. (3R)-3-Hydroxyhexanoyl-[acyl-carrier-protein]:NADP+ oxidoreductase, EC 1.1.1.100, 2.3.1.85, 2.3.1.86
   NADP + D-3-Hydroxyhexanoyl-[acp] <-> NADPH + 3-Oxohexanoyl-[acp]  (cytosol_0)
   Genes: (fig|309800__SBML_DOT6SBML_DOT__peg.30) or (fig|309800__SBML_DOT6SBML_DOT__peg.663) or (fig|309800__SBML_DOT6SBML_DOT__peg.114) or (fig|309800__SBML_DOT6SBML_DOT__peg.1281) or (fig|309800__SBML_DOT6SBML_DOT__peg.2277) or (fig|309800__SBML_DOT6SBML_DOT__peg.25) or (fig|309800__SBML_DOT6SBML_DOT__peg.3412) or (fig|309800__SBML_DOT6SBML_DOT__peg.1998) or (fig|309800__SBML_DOT6SBML_DOT__peg.654) or (fig|309800__SBML_DOT6SBML_DOT__peg.896) or (fig|309800__SBML_DOT6SBML_DOT__peg.665) or (fig|309800__SBML_DOT6SBML_DOT__peg.126) or (fig|309800__SBML_DOT6SBML_DOT__peg.3448)

5. (3R)-3-Hydroxybutanoyl-[acyl-carrier protein]:NADP+ oxidoreductase, EC 1.1.1.100, 2.3.1.85, 2.3.1.86
   NADP + (R)-3-Hydroxybutanoyl-[acyl-carrier protein] <-> NADPH + Acetoacetyl-ACP  (cytosol_0)
   Genes: (fig|309800__SBML_DOT6SBML_DOT__peg.25) or (fig|309800__SBML_DOT6SBML_DOT__peg.2277) or (fig|309800__SBML_DOT6SBML_DOT__peg.1281) or (fig|309800__SBML_DOT6SBML_DOT__peg.114) or (fig|309800__SBML_DOT6SBML_DOT__peg.30) or (fig|309800__SBML_DOT6SBML_DOT__peg.663) or (fig|309800__SBML_DOT6SBML_DOT__peg.3448) or (fig|309800__SBML_DOT6SBML_DOT__peg.126) or (fig|309800__SBML_DOT6SBML_DOT__peg.665) or (fig|309800__SBML_DOT6SBML_DOT__peg.896) or (fig|309800__SBML_DOT6SBML_DOT__peg.654) or (fig|309800__SBML_DOT6SBML_DOT__peg.1998) or (fig|309800__SBML_DOT6SBML_DOT__peg.3412)

6. FabH, EC 2.3.1.180
   CoA + CO2 + Acetoacetyl-ACP -> Acetyl-CoA + Malonyl-acyl-carrierprotein-  (cytosol_0)
   Genes: unknown gene

7. dodecanoyl acyl carrier protein malonyl acyl carrier protein C acyltransferase decarboxylating, EC 2.3.1.179, 2.3.1.180, 2.3.1.41
   Dodecanoyl-ACP + Malonyl-acyl-carrierprotein- -> CO2 + 3-oxotetradecanoyl-acp + ACP  (cytosol_0)
   Genes: unknown gene

8. 3R 3 Hydroxytetradecanoyl acyl carrier protein NADP oxidoreductase, EC 1.1.1.100, 2.3.1.85, 2.3.1.86
   NADP + HMA <-> NADPH + 3-oxotetradecanoyl-acp  (cytosol_0)
   Genes: (fig|309800__SBML_DOT6SBML_DOT__peg.114) or (fig|309800__SBML_DOT6SBML_DOT__peg.663) or (fig|309800__SBML_DOT6SBML_DOT__peg.30) or (fig|309800__SBML_DOT6SBML_DOT__peg.25) or (fig|309800__SBML_DOT6SBML_DOT__peg.1281) or (fig|309800__SBML_DOT6SBML_DOT__peg.2277) or (fig|309800__SBML_DOT6SBML_DOT__peg.654) or (fig|309800__SBML_DOT6SBML_DOT__peg.896) or (fig|309800__SBML_DOT6SBML_DOT__peg.3412) or (fig|309800__SBML_DOT6SBML_DOT__peg.1998) or (fig|309800__SBML_DOT6SBML_DOT__peg.3448) or (fig|309800__SBML_DOT6SBML_DOT__peg.665) or (fig|309800__SBML_DOT6SBML_DOT__peg.126)

9. Palmitate:CoA ligase (AMP-forming), EC 6.2.1.3
   ATP + CoA + Palmitate -> PPi + AMP + H+ + Palmitoyl-CoA  (cytosol_0)
   Genes: fig|309800__SBML_DOT6SBML_DOT__peg.2860

10. (3R)-3-Hydroxyoctanoyl-[acyl-carrier-protein]:NADP+ oxidoreductase, EC 1.1.1.100, 2.3.1.85, 2.3.1.86
   NADP + (R)-3-Hydroxyoctanoyl-[acyl-carrier protein] <-> NADPH + H+ + 3-oxooctanoyl-acp  (cytosol_0)
   Genes: (fig|309800__SBML_DOT6SBML_DOT__peg.30) or (fig|309800__SBML_DOT6SBML_DOT__peg.663) or (fig|309800__SBML_DOT6SBML_DOT__peg.114) or (fig|309800__SBML_DOT6SBML_DOT__peg.1281) or (fig|309800__SBML_DOT6SBML_DOT__peg.2277) or (fig|309800__SBML_DOT6SBML_DOT__peg.25) or (fig|309800__SBML_DOT6SBML_DOT__peg.3412) or (fig|309800__SBML_DOT6SBML_DOT__peg.1998) or (fig|309800__SBML_DOT6SBML_DOT__peg.654) or (fig|309800__SBML_DOT6SBML_DOT__peg.896) or (fig|309800__SBML_DOT6SBML_DOT__peg.126) or (fig|309800__SBML_DOT6SBML_DOT__peg.665) or (fig|309800__SBML_DOT6SBML_DOT__peg.3448)

Subsystem: Fatty acid biosynthesis